One subsystem of BmicrotiRI (maureencarey/paradigm), a genome-scale metabolic model of an organism or community that the file does not name: 6 reactions and 4 genes.
The model file names no subsystems; reactions are grouped by the subsystem or pathway that their identifiers have in BiGG, VMH, KEGG or MetaCyc, so a group may be only a fragment of its pathway.

1. Glycine-cleavage complex, EC 1.4.4.2
   Glycine + H+ + Lipoylprotein → S Aminomethyldihydrolipoylprotein + CO2  (cytoplasm)
   Genes: BMR1_03g04265-t32_1-p1
   KEGG R03425; MetaNetX MNXR100067

2. Dihydrolipoamide dehydrogenase
   Dihydrolipoyl carrier protein LarG + NAD+ → H+ + Lipoyl carrier protein LarG + NADH  (cytoplasm)
   Genes: BMR1_03g04265-t32_1-p1
   MetaNetX MNXR101133

3. 2-Oxobutanoate dehydrogenase, cytosolic
   2-Oxobutanoate + CoA + NAD+ → CO2 + NADH + Propanoyl-CoA  (cytoplasm)
   Genes: (BMR1_02g02985-t32_1-p1 and BMR1_03g00768-t32_1-p1 and BMR1_03g04265-t32_1-p1) or (BMR1_02g02985-t32_1-p1 and BMR1_03g00768-t32_1-p1)
   Rhea 33223, 33224; MetaNetX MNXR102133

4. Glycine cleavage complex  lipoamide   mitochondrial, EC 1.4.4.2
   Glycine + H+ + Lipoamide → S aminomethyldihydrolipoamide + CO2  (cytoplasm)
   Genes: BMR1_03g04265-t32_1-p1
   MetaNetX MNXR100065

5. GCC2, EC 2.1.2.10
   S aminomethyldihydrolipoamide + 5,6,7,8-Tetrahydrofolate → Dihydrolipoamide + 5,10-Methylenetetrahydrofolate + Ammonium  (cytoplasm)
   MetaNetX MNXR100064

6. Glycolate dehydrogenase
   Oxidized ferredoxin + Glycolate → Reduced ferredoxin + Glyoxylate  (cytoplasm)
   Genes: BMR1_02g00365-t32_1-p1
   MetaNetX MNXR100075

Genes: BMR1_03g04265-t32_1-p1, BMR1_02g02985-t32_1-p1, BMR1_03g00768-t32_1-p1, BMR1_02g00365-t32_1-p1

Subsystem: Glycine, serine and threonine metabolism